One subsystem of KB1 (AGStecher/OMM12-Resource), a genome-scale metabolic model of Enterococcus faecalis: 40 reactions and 15 genes.

1. Butyryl-[acyl-carrier protein]:malonyl-CoA C-acyltransferase(decarboxylating, oxoacyl- and enoyl-reducing), EC 1.3.1.9
   H+ + NADH + But-2-enoyl-[acyl-carrier protein] -> NAD + Butyryl-ACP  (cytosol)
   Genes: QQR11284_1 or QQR11360_1 or QQR12980_1

2. butyryl-[acyl-carrier protein]:malonyl-[acyl-carrier-protein] C-acyltransferase (decarboxylating), EC 2.3.1.180
   H+ + Butyryl-ACP + Malonyl-acyl-carrierprotein- -> CO2 + 3-Oxohexanoyl-[acp] + ACP  (cytosol)
   Genes: QQR11098_1 or QQR11103_1 or QQR11284_1 or QQR11360_1 or QQR12979_1

3. (3R)-3-Hydroxyhexanoyl-[acyl-carrier-protein]:NADP+ oxidoreductase, EC 2.3.1.86
   NADP + D-3-Hydroxyhexanoyl-[acp] <-> H+ + NADPH + 3-Oxohexanoyl-[acp]  (cytosol)
   Genes: QQR11284_1 or QQR11360_1

4. acetyl-CoA:[acyl-carrier-protein] S-acetyltransferase, EC 2.3.1.180
   Acetyl-CoA + ACP <-> CoA + Acetyl-ACP  (cytosol)
   Genes: QQR11098_1 or QQR11284_1 or QQR11360_1

5. Acyl-[acyl-carrier-protein]:malonyl-[acyl-carrier-protein] C-acyltransferase (decarboxylating), EC 2.3.1.180
   H+ + Malonyl-acyl-carrierprotein- + Acetyl-ACP -> CO2 + Acetoacetyl-ACP + ACP  (cytosol)
   Genes: QQR11098_1 or QQR11103_1 or QQR11284_1 or QQR11360_1 or QQR12979_1

6. (3R)-3-Hydroxybutanoyl-[acyl-carrier protein]:NADP+ oxidoreductase, EC 2.3.1.86
   NADP + (R)-3-Hydroxybutanoyl-[acyl-carrier protein] <-> H+ + NADPH + Acetoacetyl-ACP  (cytosol)
   Genes: QQR11284_1 or QQR11360_1

7. Malonyl-CoA:[acyl-carrier-protein] S-malonyltransferase, EC 2.3.1.39
   Malonyl-CoA + ACP -> CoA + Malonyl-acyl-carrierprotein-  (cytosol)
   Genes: QQR11101_1 or QQR11284_1 or QQR11360_1

8. Octanoyl-[acyl-carrier protein]:malonyl-[acyl-carrier-protein] C-acyltransferase (decarboxylating), EC 2.3.1.180
   H+ + Octanoyl-ACP + Malonyl-acyl-carrierprotein- -> CO2 + 3-oxodecanoyl-acp + ACP  (cytosol)
   Genes: QQR11098_1 or QQR11103_1 or QQR11284_1 or QQR11360_1 or QQR12979_1

9. (3R)-3-Hydroxydecanoyl-[acyl-carrier-protein]:NADP+ oxidoreductase, EC 2.3.1.86
   H+ + NADPH + 3-oxodecanoyl-acp -> NADP + (R)-3-Hydroxydecanoyl-[acyl-carrier protein]  (cytosol)
   Genes: QQR11284_1 or QQR11360_1

10. (3R)-3-Hydroxybutanoyl-[acyl-carrier-protein] hydro-lyase, EC 4.2.1.59, 4.2.1.58, 4.2.1.60, 4.2.1.61
   (R)-3-Hydroxydecanoyl-[acyl-carrier protein] <-> H2O + (2E)-Decenoyl-[acp]  (cytosol)
   Genes: QQR11105_1 or QQR11284_1 or QQR11360_1 or QQR12978_1

11. Decanoyl-[acyl-carrier protein]:malonyl-CoA C-acyltransferase(decarboxylating, oxoacyl- and enoyl-reducing), EC 1.3.1.9
   H+ + NADH + (2E)-Decenoyl-[acp] -> NAD + Decanoyl-ACP  (cytosol)
   Genes: QQR11284_1 or QQR11360_1 or QQR12980_1

12. Decanoyl-[acyl-carrier protein]:malonyl-[acyl-carrier-protein] C-acyltransferase (decarboxylating), EC 2.3.1.180
   H+ + Decanoyl-ACP + Malonyl-acyl-carrierprotein- -> CO2 + 3-oxododecanoyl-acp + ACP  (cytosol)
   Genes: QQR11098_1 or QQR11103_1 or QQR11284_1 or QQR11360_1 or QQR12979_1

13. (3R)-3-Hydroxydodecanoyl-[acyl-carrier-protein]:NADP+ oxidoreductase, EC 2.3.1.86
   NADP + D-3-Hydroxydodecanoyl-[acp] <-> H+ + NADPH + 3-oxododecanoyl-acp  (cytosol)
   Genes: QQR11284_1 or QQR11360_1

14. fatty-acyl-ACP hydrolase, EC 3.1.2.14
   H2O + Decanoyl-ACP -> H+ + ACP + Decanoate  (cytosol)

15. Decanoyl-[acyl-carrier protein]:malonyl-CoA C-acyltransferase(decarboxylating, oxoacyl- and enoyl-reducing and thioester-hydrolysing), EC 1.3.1.39, 1.3.1.10
   H+ + NADPH + (2E)-Decenoyl-[acp] -> NADP + Decanoyl-ACP  (cytosol)
   Genes: QQR11284_1 or QQR11360_1 or QQR12980_1

16. Tetradecanoyl-[acyl-carrier protein]:malonyl-[acyl-carrier-protein] C-acyltransferase (decarboxylating), EC 2.3.1.180
   H+ + Myristoyl-ACP + Malonyl-acyl-carrierprotein- -> CO2 + 3-oxohexadecanoyl-acp + ACP  (cytosol)
   Genes: QQR11098_1 or QQR11103_1 or QQR11284_1 or QQR11360_1 or QQR12979_1

17. (3R)-3-Hydroxypalmitoyl-[acyl-carrier-protein]:NADP+ oxidoreductase, EC 2.3.1.86
   NADP + R-3-hydroxypalmitoyl-acyl-carrierprotein- <-> H+ + NADPH + 3-oxohexadecanoyl-acp  (cytosol)
   Genes: QQR11284_1 or QQR11360_1

18. dodecanoyl-[acyl-carrier-protein]:malonyl-[acyl-carrier-protein] C-acyltransferase (decarboxylating), EC 2.3.1.180
   H+ + Dodecanoyl-ACP + Malonyl-acyl-carrierprotein- -> CO2 + 3-oxotetradecanoyl-acp + ACP  (cytosol)
   Genes: QQR11098_1 or QQR11103_1 or QQR11284_1 or QQR11360_1 or QQR12979_1

19. (3R)-3-Hydroxytetradecanoyl-[acyl-carrier-protein]:NADP+ oxidoreductase, EC 2.3.1.86
   NADP + HMA <-> H+ + NADPH + 3-oxotetradecanoyl-acp  (cytosol)
   Genes: QQR11284_1 or QQR11360_1

20. hexanoyl-[acyl-carrier protein]:malonyl-[acyl-carrier-protein] C-acyltransferase (decarboxylating), EC 2.3.1.180
   H+ + Hexanoyl-ACP + Malonyl-acyl-carrierprotein- -> CO2 + 3-oxooctanoyl-acp + ACP  (cytosol)
   Genes: QQR11098_1 or QQR11103_1 or QQR11284_1 or QQR11360_1 or QQR12979_1

21. (3R)-3-Hydroxyoctanoyl-[acyl-carrier-protein]:NADP+ oxidoreductase, EC 2.3.1.86
   NADP + (R)-3-Hydroxyoctanoyl-[acyl-carrier protein] <-> H+ + NADPH + 3-oxooctanoyl-acp  (cytosol)
   Genes: QQR11284_1 or QQR11360_1

22. Dodecanoyl-[acyl-carrier protein]:malonyl-CoA C-acyltransferase(decarboxylating, oxoacyl- and enoyl-reducing), EC 1.3.1.9
   H+ + NADH + (2E)-Dodecenoyl-[acp] -> NAD + Dodecanoyl-ACP  (cytosol)
   Genes: QQR11284_1 or QQR11360_1 or QQR12980_1

23. Dodecanoyl-[acyl-carrier-protein] hydrolase, EC 3.1.2.21
   H2O + Dodecanoyl-ACP -> H+ + ACP + ddca  (cytosol)
   Genes: QQR11273_1 or QQR11592_1 or QQR11781_1 or QQR11787_1 or QQR12101_1 or QQR12886_1

24. (3R)-3-Hydroxybutanoyl-[acyl-carrier-protein] hydro-lyase, EC 4.2.1.59, 4.2.1.58, 4.2.1.60, 4.2.1.61
   D-3-Hydroxyhexanoyl-[acp] <-> H2O + (2E)-Hexenoyl-[acp]  (cytosol)
   Genes: QQR11105_1 or QQR11284_1 or QQR11360_1 or QQR12978_1

25. Hexanoyl-[acyl-carrier protein]:malonyl-CoA C-acyltransferase(decarboxylating, oxoacyl- and enoyl-reducing), EC 1.3.1.9
   H+ + NADH + (2E)-Hexenoyl-[acp] -> NAD + Hexanoyl-ACP  (cytosol)
   Genes: QQR11284_1 or QQR11360_1 or QQR12980_1

26. Hexanoyl-[acyl-carrier protein]:oxoacyl- and enoyl-reducing and thioester-hydrolysing), EC 1.3.1.10, 1.3.1.104, 1.3.1.39
   H+ + NADPH + (2E)-Hexenoyl-[acp] -> NADP + Hexanoyl-ACP  (cytosol)
   Genes: QQR11284_1 or QQR11360_1 or QQR12980_1

27. (3R)-3-Hydroxypalmitoyl-[acyl-carrier-protein] hydro-lyase, EC 4.2.1.59, 4.2.1.58, 4.2.1.60, 4.2.1.61
   R-3-hydroxypalmitoyl-acyl-carrierprotein- <-> H2O + (2E)-Hexadecenoyl-[acp]  (cytosol)
   Genes: QQR11105_1 or QQR11284_1 or QQR11360_1 or QQR12978_1

28. Hexadecanoyl-[acyl-carrier protein]:malonyl-CoA C-acyltransferase(decarboxylating, oxoacyl- and enoyl-reducing), EC 1.3.1.9
   H+ + NADH + (2E)-Hexadecenoyl-[acp] -> NAD + hexadecanoyl-acp  (cytosol)
   Genes: QQR11284_1 or QQR11360_1 or QQR12980_1

29. Hexadecanoyl-[acyl-carrier protein:malonyl-CoA C-acyltransferase(decarboxylating, oxoacyl- and enoyl-reducing and thioester-hydrolysing), EC 1.3.1.39, 1.3.1.10
   H+ + NADPH + (2E)-Hexadecenoyl-[acp] -> NADP + hexadecanoyl-acp  (cytosol)
   Genes: QQR11284_1 or QQR11360_1 or QQR12980_1

30. (3R)-3-Hydroxybutanoyl-[acyl-carrier-protein] hydro-lyase, EC 4.2.1.59, 4.2.1.58, 4.2.1.60, 4.2.1.61
   (R)-3-Hydroxyoctanoyl-[acyl-carrier protein] -> H2O + (2E)-Octenoyl-[acp]  (cytosol)
   Genes: QQR11105_1 or QQR11284_1 or QQR11360_1 or QQR12978_1

31. Octanoyl-[acyl-carrier protein]:malonyl-CoA C-acyltransferase(decarboxylating, oxoacyl- and enoyl-reducing), EC 1.3.1.9
   H+ + NADH + (2E)-Octenoyl-[acp] -> NAD + Octanoyl-ACP  (cytosol)
   Genes: QQR11284_1 or QQR11360_1 or QQR12980_1

32. fatty-acyl-ACP hydrolase, EC 3.1.2.14
   H2O + Octanoyl-ACP -> H+ + ACP + octanoate  (cytosol)

33. Octanoyl-[acyl-carrier protein]:malonyl-CoA C-acyltransferase(decarboxylating, oxoacyl- and enoyl-reducing and thioester-hydrolysing), EC 1.3.1.10, 1.3.1.104, 1.3.1.39
   H+ + NADPH + (2E)-Octenoyl-[acp] -> NADP + Octanoyl-ACP  (cytosol)
   Genes: QQR11284_1 or QQR11360_1 or QQR12980_1

34. (3R)-3-Hydroxypalmitoyl-[acyl-carrier-protein] hydro-lyase, EC 4.2.1.59, 4.2.1.58, 4.2.1.60, 4.2.1.61
   HMA <-> H2O + (2E)-Tetradecenoyl-[acp]  (cytosol)
   Genes: QQR11105_1 or QQR11284_1 or QQR11360_1 or QQR12978_1

35. Tetradecanoyl-[acyl-carrier protein]:malonyl-CoA C-acyltransferase(decarboxylating, oxoacyl- and enoyl-reducing), EC 1.3.1.9
   H+ + NADH + (2E)-Tetradecenoyl-[acp] -> NAD + Myristoyl-ACP  (cytosol)
   Genes: QQR11284_1 or QQR11360_1 or QQR12980_1

36. fatty-acyl-ACP hydrolase, EC 3.1.2.14
   H2O + Myristoyl-ACP -> H+ + ACP + Myristic acid  (cytosol)

37. Tetradecanoyl-[acyl-carrier protein]:malonyl-CoA C-acyltransferase(decarboxylating, oxoacyl- and enoyl-reducing and thioester-hydrolysing), EC 1.3.1.39, 1.3.1.10
   H+ + NADPH + (2E)-Tetradecenoyl-[acp] -> NADP + Myristoyl-ACP  (cytosol)
   Genes: QQR11284_1 or QQR11360_1 or QQR12980_1

38. Dodecanoyl-[acyl-carrier protein]: malonyl-CoA C-acyltransferase(decarboxylating, oxoacyl- and enoyl-reducing and thioester-hydrolysing), EC 1.3.1.10, 1.3.1.104, 1.3.1.39
   H+ + NADPH + (2E)-Dodecenoyl-[acp] -> NADP + Dodecanoyl-ACP  (cytosol)
   Genes: QQR11284_1 or QQR11360_1 or QQR12980_1

39. fatty-acyl-ACP hydrolase, EC 3.1.2.14
   H2O + Octadecanoyl-ACP -> H+ + ACP + ocdca  (cytosol)

40. RXN-9548, EC 3.1.2.14
   H2O + Stearoyl-[acyl-carrier protein] -> H+ + ACP + ocdca  (cytosol)

Genes: QQR11284_1, QQR11360_1, QQR12980_1, QQR11105_1, QQR12978_1, QQR11098_1, QQR11103_1, QQR12979_1, QQR11101_1, QQR11273_1, QQR11592_1, QQR11781_1, QQR11787_1, QQR12101_1, QQR12886_1

Subsystem: palmitate biosynthesis I (type I fatty acid synthase)